Phospholipid Biosynthesis CL(10:0/18:1(11Z)/18:1(11Z)/20:0) (PW757254)

Organism: Escherichia coli
Category: Metabolic

Summary:
Phospholipids are membrane components in E. coli. The major phospholipids of E. coli are phosphatidylethanolamine, phosphatidylglycerol and cardiolipin. All phospholipids contain sn-glycerol-3-phosphate esterified with fatty acids at the sn-1 and sn-2 positions. The reaction starts from a glycerone phosphate (dihydroxyacetone phosphate) produced in glycolysis. The glycerone phosphate is transformed to a sn-glycerol 3-phosphate (glycerol 3 phosphate) by NADPH driven glycerol-3-phosphate dehydrogenase. Sn-glycerol 3-phosphate is transformed to a 1-acyl-sn-glycerol 3-phosphate(1-oleyl-2-lyso-phosphatidate , 1-palmitoylglycerol 3-phosphate , 1-stearoyl-sn-glycerol 3-phosphate). This can be achieve by a sn-glycerol-3-phosphate 1-0-acyltransferase that interacts either with a long-chain acyl-CoA or with an acyl-[acp]. The 1-acyl-sn-glycerol 3-phosphate is transformed into a 1,2-diacyl-sn-glycerol 3-phosphate through a 1-acylglycerol-3-phosphate O-acyltransferase. This compound is then converted into a CPD-diacylglycerol through a CTP (phosphatidate cytididyltransferase. CPD-diacylglycerol can be transformed either to a L-1-phosphatidylserine or a L-1-phosphatidylglycerol-phosphate through a phosphatidylserine synthase or a phosphatidylglycerophosphate synthase respectively. The L-1-phosphatidylserine transforms into L-1-phosphatidylethanolamine through a phosphatidylserine decarboxylase, o the other hand L-1-phosphatidylglycerol-phosphate gets transformed into a L-1-phosphatidyl-glycerol through a phosphatidylglycerophosphatase. These 2 products combines produce a cardiolipin and a ethanolamine. The L-1 phosphatidyl-glycerol can also interact with cardiolipin synthase resulting in a glycerol and a cardiolipin.

References:
PMID 26443744